Folate biosynthesis in Aspergillus fumigatus
Subsystem of Aspergillus_fumigatus_gca_002234985.ASM223498v1-M--57.33766600515279 (zoey-rw/soil_microbe_GEMs), a genome-scale metabolic model of Aspergillus fumigatus. It holds 6 reactions and 5 genes.
The model file names no subsystems; reactions are grouped by the subsystem or pathway that their identifiers have in BiGG, VMH, KEGG or MetaCyc, so a group may be only a fragment of its pathway.

1. chorismate:L-glutamine aminotransferase (2.6.1.85) (UF01241_C)
   chorismate(2-) + L-glutamine zwitterion -> 4-amino-4-deoxychorismate(1-) + L-glutamate  (cytosol)
   Genes: OXN02249
   KEGG R01716

2. 4-amino-4-deoxychorismate pyruvate-lyase (4.1.3.38) (UF01954_C)
   4-amino-4-deoxychorismate(1-) -> 4-aminobenzoate + H+ + pyruvate  (cytosol)
   Genes: OXN03015 or OXN03013
   KEGG R05553

3. 6-(hydroxymethyl)-7.8-dihydropterin:4-aminobenzoate 2-amino-4-hydroxydihydropteridine-6-methenyltransferase (2.5.1.15) (UF01151_C)
   2-amino-6-(hydroxymethyl)-7,8-dihydropteridin-4-one + 4-aminobenzoate -> 7,8-dihydropteroate + water  (cytosol)
   Genes: OXN06701
   KEGG R03066

4. 7.8-dihydropteroate:L-glutamate ligase (ADP-forming) (6.3.2.12|6.3.2.17) (UF02361_C)
   ATP(4-) + 7,8-dihydropteroate + L-glutamate -> ADP(3-) + dihydrofolate(2-) + H+ + hydrogenphosphate  (cytosol)
   Genes: OXN08295
   KEGG R02237

5. Folate biosynthesis (UF01819_C), EC 3.6.1.-
   7,8-dihydroneopterin 3'-phosphate(2-) + water -> 7,8-dihydroneopterin + hydrogenphosphate  (cytosol)
   KEGG R04621

6. 7,8-dihydroneopterin glycolaldehyde-lyase [6-(hydroxymethyl)-7,8-dihydropterin-forming] (4.1.2.25) (UF01932_C)
   7,8-dihydroneopterin -> 2-amino-6-(hydroxymethyl)-7,8-dihydropteridin-4-one + glycolaldehyde  (cytosol)
   Genes: OXN06701
   KEGG R03504

Genes: OXN06701, OXN02249, OXN03015, OXN03013, OXN08295